One subsystem of AGORA2 Escherichia coli KTE175, a genome-scale metabolic model of Escherichia coli KTE175, version 2.01: 6 reactions and 8 genes.

reaction | equation | compartment | EC | gene rule | PMID
Carnityl-CoA dehydratse | L-Carnitinyl-CoA <-> crotonobetainyl-CoA + Water | cytosol | 4.2.1.149 | A135_RS21180 or WP_000004399.1 | -
2,3-dihydroxybenzoate adenylate synthase | 2,3-Dihydroxybenzoate + ATP + proton -> (2,3-Dihydroxybenzoyl)adenylate + Diphosphate | cytosol | 2.7.7.58 | A135_RS18430 | -
Protein arginine iminohydrolase | L-Arginyl-Protein + Water + proton <-> Ammonium + Protein L-citrulline | cytosol | - | A135_RS18775 | -
NADPH protein-disulfide oxidoreductase | Nicotinamide adenine dinucleotide phosphate + Protein dithiol <-> proton + Nicotinamide adenine dinucleotide phosphate - reduced + Protein disulfide | cytosol | - | A135_RS22885 | -
triphosphoribosyl-dephospho-CoA synthase | ATP + Dephospho-CoA + proton <-> Adenine + 2-(5-triphosphoribosyl)-3-dephospho-CoA | cytosol | - | WP_001295473.1 or A135_RS07950 | -
Peptide-methionine thioredoxin-disulfide S-oxidoreductase | Water + Peptide-L-methionine + Oxidized thioredoxin <-> Peptide-L-methionine (R)-S-oxide + Reduced thioredoxin | cytosol | - | A135_RS11730 | -

Genes: A135_RS21180, WP_000004399.1, A135_RS18430, A135_RS18775, A135_RS22885, WP_001295473.1, A135_RS07950, A135_RS11730

Subsystem: Others